Path2Models BMID000000141351: Retinol metabolism
Organism: Aspergillus niger (strain CBS 513.88 / FGSC A1513)
2 reactions and 3 genes.
The model assigns no subsystems; reactions are grouped by the KEGG pathway of their KEGG reaction, so a group may be only a fragment of its pathway. Arrows are two-way because the pipeline did not curate directions.

- H(+) + NADH(2-) + retinal <=> all-trans-retinol + NAD(+) in the intracellular. retinol:NAD+ oxidoreductase (EC 1.1.1.1, 1.1.1.105), encoded by ANI_1_1638014 or ANI_1_212154 or ANI_1_58174. KEGG R02124.
- H(+) + retinal + NADPH <=> all-trans-retinol + NADP(+) in the intracellular. retinol: NADP+ oxidoreductase (EC 1.1.1.-, 1.1.1.105, 1.1.1.300), encoded by ANI_1_1638014 or ANI_1_212154 or ANI_1_58174. KEGG R08379.

Genes: ANI_1_1638014, ANI_1_212154, ANI_1_58174